bg11-EX_photon_e:478.046-control_6h_30Context_Model (extrevaro/e-merlin): Photosynthesis
Organism: an organism or community that the file does not name
5 reactions and 74 genes.
The model file names no subsystems; reactions are grouped by the subsystem or pathway that their identifiers have in BiGG, VMH, KEGG or MetaCyc, so a group may be only a fragment of its pathway.

1. Cyclic Electron Flow (FQR)
   2 H+ [cytosol] + Plastoquinone [thylakoid lumen] + 2 Reduced ferredoxin [cytosol] => Plastoquinol [thylakoid lumen] + 2 Oxidized ferredoxin [cytosol]
   Genes: SGL_RS06050

2. Ferredoxin---NADP+ reductase (FNOR), EC 1.18.1.2
   H+ + NADP+ + 2 Reduced ferredoxin <=> NADPH + 2 Oxidized ferredoxin  (cytosol)
   Genes: (SGL_RS06260 and SGL_RS08960 and SGL_RS11630) or (SGL_RS08960 and SGL_RS10530 and SGL_RS11630) or (SGL_RS08960 and SGL_RS11630 and SGL_RS12135) or (SGL_RS08960 and SGL_RS11630 and SGL_RS13450)

3. Photosystem I (plastocyanin) (PSI)
   2 Plastocyanin(Cu+) [thylakoid lumen] + 2 Oxidized ferredoxin [cytosol] + 2 Light [cytosol] => 2 Plastocyanin(Cu2+) [thylakoid lumen] + 2 Reduced ferredoxin [cytosol]
   Genes: (SGL_RS02435 and SGL_RS02560 and SGL_RS02600 and SGL_RS03975 and SGL_RS04090 and SGL_RS06050 and SGL_RS06305 and SGL_RS06310 and SGL_RS09805 and SGL_RS09810 and SGL_RS09960 and SGL_RS11240 and SGL_RS12620 and SGL_RS12695 and SGL_RS17820 and SGL_RS17825) or (SGL_RS02435 and SGL_RS02560 and SGL_RS03975 and SGL_RS04090 and SGL_RS06050 and SGL_RS06305 and SGL_RS06310 and SGL_RS09805 and SGL_RS09810 and SGL_RS09960 and SGL_RS11240 and SGL_RS12620 and SGL_RS12695 and SGL_RS17240 and SGL_RS17820 and SGL_RS17825)

4. Cytochrome b6/f complex (CBFCu)
   2 H+ [cytosol] + Plastoquinol [thylakoid lumen] + 2 Plastocyanin(Cu2+) [thylakoid lumen] => 4 H+ [thylakoid lumen] + Plastoquinone [thylakoid lumen] + 2 Plastocyanin(Cu+) [thylakoid lumen]
   Genes: SGL_RS03465 and SGL_RS04660 and SGL_RS05230 and SGL_RS05235 and SGL_RS05240 and SGL_RS05245 and SGL_RS05250 and SGL_RS05875 and SGL_RS07315 and SGL_RS07320 and SGL_RS07605 and SGL_RS08580 and SGL_RS08585 and SGL_RS08590 and SGL_RS10475 and SGL_RS10620 and SGL_RS12650 and SGL_RS13200 and SGL_RS13205 and SGL_RS13610 and SGL_RS16365 and SGL_RS17175 and SGL_RS17600 and SGL_RS18155

5. Photosystem II (PSII)
   2 H+ [cytosol] + Plastoquinone [thylakoid lumen] + H2O [thylakoid lumen] + 2 Light [cytosol] => 2 H+ [thylakoid lumen] + Plastoquinol [thylakoid lumen] + 0.5 O2 [thylakoid lumen]
   Genes: SGL_RS01910 and SGL_RS02070 and SGL_RS02635 and SGL_RS02645 and SGL_RS03265 and SGL_RS04440 and SGL_RS04525 and SGL_RS04530 and SGL_RS04535 and SGL_RS04540 and SGL_RS04545 and SGL_RS07325 and SGL_RS07800 and SGL_RS08090 and SGL_RS08200 and SGL_RS08205 and SGL_RS09330 and SGL_RS10440 and SGL_RS11645 and SGL_RS11735 and SGL_RS11935 and SGL_RS12880 and SGL_RS13125 and SGL_RS14050 and SGL_RS14825 and SGL_RS16825 and SGL_RS18130